One subsystem of YL44 (AGStecher/OMM12-Resource), a genome-scale metabolic model of Akkermansia muciniphila: 3 reactions and 1 gene.

1. S-Adenosyl-L-methionine:uroporphyrin-III C-methyltransferase, EC 2.1.1.107
   2 S-Adenosyl-L-methionine + UroporphyrinogenIII <-> H+ + 2 S-Adenosyl-homocysteine + Precorrin 2  (cytosol)
   Genes: QQR34387_1

2. S-adenosyl-L-methionine:uroporphyrinogen-III C-methyltransferase, EC 2.1.1.107
   S-Adenosyl-L-methionine + UroporphyrinogenIII <-> H+ + S-Adenosyl-homocysteine + Precorrin 1  (cytosol)
   Genes: QQR34387_1

3. S-adenosyl-L-methionine:precorrin-1 C-methyltransferase, EC 2.1.1.107
   S-Adenosyl-L-methionine + Precorrin 1 <-> S-Adenosyl-homocysteine + Precorrin 2  (cytosol)
   Genes: QQR34387_1

Subsystem: cob(II)yrinate a,c-diamide biosynthesis II (late cobalt incorporation)